# Cardiolipin Biosynthesis CL(12:0/i-16:0/i-19:0/i-21:0) (SMP0268746)

Organism: Mus musculus
Category: Metabolite Pathway / Metabolic

## Summary
Cardiolipin (CL) is an important component of the inner mitochondrial membrane where it constitutes about 20% of the total lipid composition. It is essential for the optimal function of numerous enzymes that are involved in mitochondrial energy metabolism (Wikipedia). Cardiolipin biosynthesis occurs mainly in the mitochondria, but there also exists an alternative synthesis route for CDP-diacylglycerol that takes place in the endoplasmic reticulum. This second route may supplement this pathway. All membrane-localized enzymes are coloured dark green in the image. First, dihydroxyacetone phosphate (or glycerone phosphate) from glycolysis is used by the cytosolic enzyme glycerol-3-phosphate dehydrogenase [NAD(+)] to synthesize sn-glycerol 3-phosphate. Second, the mitochondrial outer membrane enzyme glycerol-3-phosphate acyltransferase esterifies an acyl-group to the sn-1 position of sn-glycerol 3-phosphate to form 1-acyl-sn-glycerol 3-phosphate (lysophosphatidic acid or LPA). Third, the enzyme 1-acyl-sn-glycerol-3-phosphate acyltransferase converts LPA into phosphatidic acid (PA or 1,2-diacyl-sn-glycerol 3-phosphate) by esterifying an acyl-group to the sn-2 position of the glycerol backbone. PA is then transferred to the inner mitochondrial membrane to continue cardiolipin synthesis. Fourth, magnesium-dependent phosphatidate cytidylyltransferase catalyzes the conversion of PA into CDP-diacylglycerol. Fifth, CDP-diacylglycerol--glycerol-3-phosphate 3-phosphatidyltransferase synthesizes phosphatidylglycerophosphate (PGP). Sixth, phosphatidylglycerophosphatase and protein-tyrosine phosphatase dephosphorylates PGP to form phosphatidylglycerol (PG). Last, cardiolipin synthase catalyzes the synthesis of cardiolipin by transferring a phosphatidyl group from a second CDP-diacylglycerol to PG. It requires a divalent metal cation cofactor.

## References
PMID 3027100, PMID 3755721, PMID 3015943, PMID 1721057, PMID 16682971, PMID 16141072